Cardiolipin Biosynthesis CL(14:0/16:1(9Z)/18:0/18:0) (SMP0096626, PW097649)

Organism: Drosophila melanogaster
Category: Metabolic

Description:
Cardiolipin (CL) is an important component of the inner mitochondrial membrane where it constitutes about 20% of the total lipid composition. It is essential for the optimal function of numerous enzymes that are involved in mitochondrial energy metabolism (Wikipedia). Cardiolipin biosynthesis occurs mainly in the mitochondria, but there also exists an alternative synthesis route for CDP-diacylglycerol that takes place in the endoplasmic reticulum. This second route may supplement this pathway. All membrane-localized enzymes are coloured dark green in the image. First, dihydroxyacetone phosphate (or glycerone phosphate) from glycolysis is used by the cytosolic enzyme glycerol-3-phosphate dehydrogenase [NAD(+)] to synthesize sn-glycerol 3-phosphate. Second, the mitochondrial outer membrane enzyme glycerol-3-phosphate acyltransferase esterifies an acyl-group to the sn-1 position of sn-glycerol 3-phosphate to form 1-acyl-sn-glycerol 3-phosphate (lysophosphatidic acid or LPA). Third, the enzyme 1-acyl-sn-glycerol-3-phosphate acyltransferase converts LPA into phosphatidic acid (PA or 1,2-diacyl-sn-glycerol 3-phosphate) by esterifying an acyl-group to the sn-2 position of the glycerol backbone. PA is then transferred to the inner mitochondrial membrane to continue cardiolipin synthesis. Fourth, magnesium-dependent phosphatidate cytidylyltransferase catalyzes the conversion of PA into CDP-diacylglycerol. Fifth, CDP-diacylglycerol--glycerol-3-phosphate 3-phosphatidyltransferase synthesizes phosphatidylglycerophosphate (PGP). Sixth, phosphatidylglycerophosphatase and protein-tyrosine phosphatase dephosphorylates PGP to form phosphatidylglycerol (PG). Last, cardiolipin synthase catalyzes the synthesis of cardiolipin by transferring a phosphatidyl group from a second CDP-diacylglycerol to PG. It requires a divalent metal cation cofactor.

Steps:
1. NADH + Dihydroxyacetone phosphate + Hydrogen Ion => NAD + Glycerol 3-phosphate; enzyme: Glycerol-3-phosphate dehydrogenase [NAD(+)], cytoplasmic (Gpdh)
2. Tetradecanoyl-CoA + Glycerol 3-phosphate => Coenzyme A + LPA(14:0/0:0); enzyme: BcDNA.GH07066 (mino)
3. LPA(14:0/0:0) + Palmitoleyl-CoA => Coenzyme A + PA(14:0/16:1(9Z)); enzyme: 1-acyl-sn-glycerol-3-phosphate acyltransferase (Agpat1)
4. Transport: PA(14:0/16:1(9Z)) [Mitochondrial Outer Membrane] => PA(14:0/16:1(9Z)) [Mitochondrial Inner Membrane]
5. Cytidine triphosphate + PA(14:0/16:1(9Z)) => CDP-DG(14:0/16:1(9Z)) + Pyrophosphate; enzyme: Phosphatidate cytidylyltransferase (CdsA-RA); EC 2.7.7.41
6. CDP-DG(14:0/16:1(9Z)) + Glycerol 3-phosphate => Cytidine monophosphate + PGP(14:0/16:1(9Z)); enzyme: CDP-diacylglycerol--glycerol-3-phosphate 3-phosphatidyltransferase (PL D); EC 2.7.8.5
7. Water + PGP(14:0/16:1(9Z)) => PG(14:0/16:1(9Z)) + Phosphate; enzyme: Phosphatidylglycerophosphatase and protein-tyrosine phosphatase 1 (PTPMT1)
8. PG(14:0/16:1(9Z)) + CDP-DG(18:0/18:0) => Cytidine monophosphate + CL(14:0/16:1(9Z)/18:0/18:0); enzyme: Probable cardiolipin synthase (CMP-forming) (CLS)

Linked pathways:
Glycolysis via Dihydroxyacetone phosphate

Proteins:
Phosphatidate cytidylyltransferase (CdsA-RA, B6IDT4); BcDNA.GH07066 (mino, Q9Y137); 1-acyl-sn-glycerol-3-phosphate acyltransferase (Agpat1, Q9VYJ4); Glycerol-3-phosphate dehydrogenase [NAD(+)], cytoplasmic (Gpdh, Q9VML0); CDP-diacylglycerol--glycerol-3-phosphate 3-phosphatidyltransferase (PL D, Q9VE36); Phosphatidylglycerophosphatase and protein-tyrosine phosphatase 1 (PTPMT1, Q9VCI6); Probable cardiolipin synthase (CMP-forming) (CLS, Q9VBN4)

Metabolites:
CDP-DG(14:0/16:1(9Z)); CDP-DG(18:0/18:0); CL(14:0/16:1(9Z)/18:0/18:0); Coenzyme A; Cytidine monophosphate; Cytidine triphosphate; Dihydroxyacetone phosphate; Glycerol 3-phosphate; Hydrogen Ion; LPA(14:0/0:0); NAD; NADH; PA(14:0/16:1(9Z)); PG(14:0/16:1(9Z)); PGP(14:0/16:1(9Z)); Palmitoleyl-CoA; Phosphate; Pyrophosphate; Tetradecanoyl-CoA; Water